Starch and sucrose metabolism in Chlorobaculum parvum NCIB 8327
Subsystem of KBase model GCF_000020505.1, a genome-scale metabolic model of Chlorobaculum parvum NCIB 8327. It holds 5 reactions and 4 genes.
The model file names no subsystems; reactions are grouped by the subsystem or pathway that their identifiers have in BiGG, VMH, KEGG or MetaCyc, so a group may be only a fragment of its pathway.

- Maltose <=> TRHL in the cytosol. Maltose alpha-D-glucosylmutase (EC 5.4.99.16), encoded by CPAR_RS09945.
- Phosphate + TRHL <=> D-Glucose + beta-D-Glucose 1-phosphate in the cytosol. alpha,alpha-Trehalose:orthophosphate beta-D-glucosyltransferase (EC 2.4.1.64), encoded by CPAR_RS04435.
- Phosphate + Maltose <=> D-Glucose + beta-D-Glucose 1-phosphate in the cytosol. Maltose:phosphate 1-beta-D-glucosyltransferase (EC 2.4.1.8), encoded by CPAR_RS04435.
- beta-D-Glucose 1-phosphate <=> beta-D-Glucose 6-phosphate in the cytosol. beta-D-Glucose 1-phosphate 1,6-phosphomutase (EC 5.4.2.6), encoded by CPAR_RS10355.
- CTP + Glucose-1-phosphate <=> PPi + CDP-glucose in the cytosol. CTP:alpha-D-glucose-1-phosphate cytidylyltransferase (EC 2.7.7.33), encoded by CPAR_RS07350.